# Galactose metabolism - Mycobacterium sp. VKM Ac-1817D
KEGG pathway myv00052
Organism: Mycobacterium sp. VKM Ac-1817D (Prokaryotes > Bacteria > Actinomycetota > Mycobacterium)
Genes are placed on KEGG's reference pathway by orthology. The organism may not use every step.
Class: Metabolism > Carbohydrate metabolism

[UDP-Galf biosynthesis, UDP-Glc => UDP-Galf (module M01004, complete in this genome)]
Step 1: UDP-glucose <=> UDP-alpha-D-galactose (R00291, EC 5.1.3.2). Catalysed by UDP-glucose 4-epimerase: G155_13715, G155_25685, G155_27060.
Step 2: UDP-alpha-D-galactose <=> UDP-alpha-D-galactofuranose (R00505, EC 5.4.99.9). Catalysed by UDP-galactopyranose mutase: G155_28670.

[Galactose degradation, Leloir pathway, galactose => alpha-D-glucose-1P (module M00632, partly present)]
Step 1: D-Galactose <=> alpha-D-Galactose (R10619, EC 5.1.3.3). Catalysed by aldose 1-epimerase: G155_03630.
Step 2: alpha-D-Galactose => alpha-D-Galactose 1-phosphate. ATP + alpha-D-Galactose <=> ADP + alpha-D-Galactose 1-phosphate (R01092, EC 2.7.1.6). Catalysed by galactokinase: G155_24930.
Step 3: alpha-D-Galactose 1-phosphate + UDP-glucose <=> UDP-alpha-D-galactose + D-Glucose 1-phosphate. Reaction R00955. No gene is listed for this step.
Step 4: UDP-alpha-D-galactose <=> UDP-glucose. Reaction R00291 (G155_13715, G155_25685, G155_27060), as in step 1 of module M01004.

[Further reactions]
* D-Tagatose 6-phosphate <=> D-Tagatose 1,6-bisphosphate. D-Tagatose 6-phosphate + ATP <=> D-Tagatose 1,6-bisphosphate + ADP (R03236, EC 2.7.1.11). Catalysed by ATP-dependent phosphofructokinase / diphosphate-dependent phosphofructokinase: G155_11355.
* alpha-D-Glucose <=> alpha-D-Glucose 6-phosphate. ATP + alpha-D-Glucose <=> ADP + alpha-D-Glucose 6-phosphate (R01786, EC 2.7.1.2). Catalysed by glucokinase: G155_06940.
* Sucrose => D-Glucose + D-Fructose. Sucrose + H2O <=> D-Fructose + D-Glucose (R00801, EC 3.2.1.20). Catalysed by alpha-glucosidase: G155_19845.
* D-Glucose 1-phosphate <=> UDP-glucose. UTP + D-Glucose 1-phosphate <=> Diphosphate + UDP-glucose (R00289, EC 2.7.7.9). Catalysed by UTP--glucose-1-phosphate uridylyltransferase: G155_24240.
* D-Glucose 1-phosphate <=> alpha-D-Glucose 6-phosphate (R00959, EC 5.4.2.2). Catalysed by phosphoglucomutase: G155_10405.

[Modules complete in this genome]
* UDP-Galf biosynthesis, UDP-Glc => UDP-Galf (M01004)
